One subsystem of EMBL GEMs Turicibacter sanguinis 2789STDY5834851, a genome-scale metabolic model of Turicibacter sanguinis 2789STDY5834851: 30 reactions.
The model file names no subsystems; reactions are grouped by the subsystem or pathway that their identifiers have in BiGG, VMH, KEGG or MetaCyc, so a group may be only a fragment of its pathway.

1. 23cAMP transport via diffusion (extracellular to periplasm)
   2',3'-Cyclic AMP [extracellular space] <=> 2',3'-Cyclic AMP [periplasm]

2. 23cCMP transport via diffusion (extracellular to periplasm)
   2',3'-Cyclic CMP [extracellular space] <=> 2',3'-Cyclic CMP [periplasm]

3. 23cGMP transport via diffusion (extracellular to periplasm)
   2',3'-Cyclic GMP [extracellular space] <=> 2',3'-Cyclic GMP [periplasm]

4. 23cUMP transport via diffusion (extracellular to periplasm)
   2',3'-Cyclic UMP [extracellular space] <=> 2',3'-Cyclic UMP [periplasm]

5. Calcium (Ca+2) transport via diffusion (extracellular to periplasm), EC 3.6.3.8
   Calcium [extracellular space] <=> Calcium [periplasm]

6. Cadmium (Cd+2) transport via diffusion (extracellular to periplasm)
   Cadmium [extracellular space] <=> Cadmium [periplasm]

7. Chloride (Cl-1) transport via diffusion (extracellular to periplasm)
   Chloride [extracellular space] <=> Chloride [periplasm]

8. Cobalt (Co+2) transport via diffusion (extracellular to periplasm)
   Co2+ [extracellular space] <=> Co2+ [periplasm]

9. Copper (Cu+2) transport via diffusion (extracellular to periplasm)
   Cu2+ [extracellular space] <=> Cu2+ [periplasm]

10. Cytidine transport via diffusion (extracellular to periplasm)
   Cytidine [extracellular space] <=> Cytidine [periplasm]

11. D-arabinose transport via diffusion (extracellular to periplasm)
   D Arabinose [extracellular space] <=> D Arabinose [periplasm]

12. D-serine transport via diffusion (extracellular to periplasm)
   D-Serine [extracellular space] <=> D-Serine [periplasm]

13. Formaldehyde transport via diffusion (extracellular to periplasm)
   Formaldehyde [extracellular space] <=> Formaldehyde [periplasm]

14. Iron (III) transport via diffusion (extracellular to periplasm)
   Fe3+ [extracellular space] <=> Fe3+ [periplasm]

15. D-fructose transport via diffusion (extracellular to periplasm)
   D-Fructose [extracellular space] <=> D-Fructose [periplasm]

16. D-fructuronate transport via diffusion (extracellular)
   D-Fructuronate [extracellular space] <=> D-Fructuronate [periplasm]

17. Glycerophoglycerol transport via diffusion (extracellular to periplasm)
   Glycerophosphoglycerol [extracellular space] <=> Glycerophosphoglycerol [periplasm]

18. D-glucuronat transport via diffusion (extracellular to periplasm)
   D-Glucuronate [extracellular space] <=> D-Glucuronate [periplasm]

19. Guanosine transport via diffusion (extracellular to periplasm)
   Guanosine [extracellular space] <=> Guanosine [periplasm]

20. H2O transport via diffusion (extracellular to periplasm)
   H2O [extracellular space] <=> H2O [periplasm]
   Genes: none (spontaneous)

21. L-isoleucine transport via diffusion (extracellular to periplasm)
   L-Isoleucine [extracellular space] <=> L-Isoleucine [periplasm]

22. L-alanyl-L-glutamate transport via diffusion (extracellular to periplasm)
   L-alanine-L-glutamate [extracellular space] <=> L-alanine-L-glutamate [periplasm]

23. Magnesium (Mg+2) transport via diffusion (extracellular to periplasm)
   Magnesium [extracellular space] <=> Magnesium [periplasm]

24. Manganese (Mn+2) transport via diffusion (extracellular to periplasm)
   Mn2+ [extracellular space] <=> Mn2+ [periplasm]

25. Ammonia transport via diffusion (extracellular to periplasm)
   Ammonium [extracellular space] <=> Ammonium [periplasm]
   Genes: none (spontaneous)

26. L-Prolinylglycine transport via diffusion (extracellular to periplasm)
   L-Prolinylglycine [extracellular space] <=> L-Prolinylglycine [periplasm]

27. Putrescine transport via diffusion (extracellular to periplasm)
   Putrescine [extracellular space] <=> Putrescine [periplasm]

28. Pyruvate transport via diffusion (extracellular to periplasm)
   Pyruvate [extracellular space] <=> Pyruvate [periplasm]

29. Raffinose transport transport via diffusion extracellular to periplasm
   Raffinose [extracellular space] <=> Raffinose [periplasm]

30. Sulfate transport via diffusion (extracellular to periplasm)
   Sulfate [extracellular space] <=> Sulfate [periplasm]

Subsystem: Transport, Outer Membrane Porin